Glycerophospholipid metabolism in Escherichia coli KTE61 (part 1 of 2)
Subsystem of AGORA2 Escherichia coli KTE61, a genome-scale metabolic model of Escherichia coli KTE61, version 2.01. It holds 205 reactions and 74 genes.

1. Acetyl-CoA:1-alkyl-sn-glycero-3-phosphate 2-O-acetyltransferase
   1-alkyl-sn-glycerol 3-phosphate(1-) + Acetyl-CoA + H+ <=> 2-Acetyl-1-alkyl-sn-glycero-3-phosphate + CoA  (cytosol)
   Genes: A1SU_RS13450 or WP_000989419.1

2. 14-methyl-hexa-decanoyl-ACP[acyl-carrier-protein] transferase, EC 2.3.1.180
   14-methyl-hexa-decanoyl-ACP + CoA <=> acyl carrier protein + fa12coa,Anteiso-C17:0 CoA Anteisoheptadecanoyl-CoA  (cytosol)
   Genes: A1SU_RS16825

3. 2-methylbutanoyl-CoA[acyl-carrier-protein] transferase, EC 2.3.1.180
   2-methylbutanoyl-CoA(4-) + acyl carrier protein <=> 2-methylbutanoyl-ACP,2-methylbutyryl-ACP + CoA  (cytosol)
   Genes: A1SU_RS16825

4. 12-methyl-tetra-decanoyl-ACP[acyl-carrier-protein] transferase, EC 2.3.1.180
   12-methyl-tetra-decanoyl-ACP + CoA <=> acyl carrier protein + fa4coa,Anteiso-C15:0 CoA Anteisopentadecanoyl-CoA  (cytosol)
   Genes: A1SU_RS16825

5. 2-methylpropionyl-CoA[acyl-carrier-protein] transferase, EC 2.3.1.180
   acyl carrier protein + isobutyryl-CoA(4-) <=> 2-methylpropionyl-ACP,isobutyryl-ACP + CoA  (cytosol)
   Genes: A1SU_RS16825

6. 14-methyl-pentadecanoyl-ACP[acyl-carrier-protein] transferase, EC 2.3.1.180
   14-methyl-pentadecanoyl-ACP + CoA <=> acyl carrier protein + fa6coa,Iso-C16:0 CoA Isohexadecanoyl-CoA  (cytosol)
   Genes: A1SU_RS16825

7. 15-methyl-hexa-decanoyl-ACP[acyl-carrier-protein] transferase, EC 2.3.1.180
   15-methyl-hexa-decanoyl-ACP + CoA <=> acyl carrier protein + fa11coa, Iso-C17:0 CoA Isoheptadecanoyl-CoA  (cytosol)
   Genes: A1SU_RS16825

8. 13-methyl-tetra-decanoyl-ACP[acyl-carrier-protein] transferase, EC 2.3.1.180
   13-methyl-tetra-decanoyl-ACP + CoA <=> acyl carrier protein + fa3coa,Iso-C15:0 CoA Isopentadecanoyl-CoA  (cytosol)
   Genes: A1SU_RS16825

9. 12-methyl-tridecanoyl-ACP[acyl-carrier-protein] transferase, EC 2.3.1.180
   12-methyl-tridecanoyl-ACP + CoA <=> acyl carrier protein + fa1coa,Iso-C14:0 CoA Isotetradecanoyl-CoA  (cytosol)
   Genes: A1SU_RS16825

10. 3-methylbutanoyl-CoA[acyl-carrier-protein] transferase, EC 2.3.1.180
   acyl carrier protein + Isovaleryl-CoA <=> 3-methylbutanoyl-ACP,isovaleryl-ACP + CoA  (cytosol)
   Genes: A1SU_RS16825

11. hexadecanoyl-ACP[acyl-carrier-protein] transferase, EC 2.3.1.180
   CoA + Palmitoyl-ACP (n-C16:0ACP) <=> acyl carrier protein + Palmitoyl-CoA (n-C16:0CoA)  (cytosol)
   Genes: A1SU_RS16825

12. stearyl-ACP[acyl-carrier-protein] transferase, EC 2.3.1.180
   CoA + Octadecanoyl-ACP (n-C18:0ACP) <=> acyl carrier protein + Stearoyl-CoA (n-C18:0CoA)  (cytosol)
   Genes: A1SU_RS16825

13. tetradecanoyl-ACP[acyl-carrier-protein] transferase, EC 2.3.1.180
   CoA + Myristoyl-ACP (n-C14:0ACP) <=> acyl carrier protein + Tetradecanoyl-CoA (n-C14:0CoA)  (cytosol)
   Genes: A1SU_RS16825

14. myristoyl-1-acylglycerol-3-phosphate O-acyltransferase, EC 2.3.1.51
   1-tetradecanoyl-sn-glycerol 3-phosphate + Tetradecanoyl-CoA (n-C14:0CoA) => CoA + 1,2-ditetradecanoyl-sn-glycerol 3-phosphate  (cytosol)
   Genes: A1SU_RS06560 or WP_000965722.1

15. CDP-diacylglycerol synthetase (n-C14:0), EC 2.7.7.41
   CTP + H+ + 1,2-ditetradecanoyl-sn-glycerol 3-phosphate => CDP-1,2-ditetradecanoylglycerol + Diphosphate  (cytosol)
   Genes: A1SU_RS21395 or A1SU_RS15215 or WP_000922446.1

16. CDP-Diacylglycerol pyrophostatase (n-C14:0), EC 3.6.1.26
   CDP-1,2-ditetradecanoylglycerol + H2O => CMP + 2 H+ + 1,2-ditetradecanoyl-sn-glycerol 3-phosphate  (cytosol)
   Genes: WP_001326656.1 or A1SU_RS02195

17. Phosphatidylglycerol synthase (n-C14:0), EC 2.7.8.5
   CDP-1,2-ditetradecanoylglycerol + Glycerol 3-phosphate => CMP + H+ + Phosphatidylglycerophosphate (ditetradecanoyl, n-C14:0)  (cytosol)
   Genes: WP_001160187.1 or A1SU_RS15220 or A1SU_RS12580

18. phosphatidylglycerol phosphate phosphatase (n-C14:0), EC 3.1.3.27
   H2O + Phosphatidylglycerophosphate (ditetradecanoyl, n-C14:0) => Phosphatidylglycerol (ditetradecanoyl, n-C14:0) + phosphate  (cytosol)
   Genes: (WP_000154044.1 or A1SU_RS20150) or (WP_001256538.1 or A1SU_RS15705)

19. myristoyl-cardiolipin synthase, EC 2.7.8.-
   2 Phosphatidylglycerol (ditetradecanoyl, n-C14:0) <=> cardiolipin (tetratetradecanoyl, n-C14:0) + Glycerol  (cytosol)
   Genes: A1SU_RS16165 or A1SU_RS18390 or A1SU_RS20895

20. palmitoyl-cardiolipin synthase, EC 2.7.8.-
   2 Phosphatidylglycerol (dihexadecanoyl, n-C16:0) <=> cardiolipin (tetrahexadecanoyl, n-C16:0) + Glycerol  (cytosol)
   Genes: A1SU_RS18390 or A1SU_RS20895 or A1SU_RS16165

21. stearoyl-cardiolipin synthase, EC 2.7.8.-
   2 Phosphatidylglycerol (dioctadecanoyl, n-C18:0) <=> cardiolipin (tetraoctadecanoyl, n-C18:0) + Glycerol  (cytosol)
   Genes: A1SU_RS16165 or A1SU_RS18390 or A1SU_RS20895

22. anteisopentadecanoyl-cardiolipin synthase, EC 2.7.8.-
   2 Phosphatidylglycerol (12-methyl-tetradecanoyl, anteiso-C15) <=> cardiolipin (12-methyl-tetradecanoyl, anteiso-C15) + Glycerol  (cytosol)
   Genes: A1SU_RS20895 or A1SU_RS18390 or A1SU_RS16165

23. anteisoheptadecanoyl-cardiolipin synthase, EC 2.7.8.-
   2 Phosphatidylglycerol (14-methyl-hexadecanoyl, anteiso-C17) <=> cardiolipin (14-methyl-hexadecanoyl, anteiso-C17) + Glycerol  (cytosol)
   Genes: A1SU_RS16165 or A1SU_RS18390 or A1SU_RS20895

24. isotetradecanoyl-cardiolipin synthase, EC 2.7.8.-
   2 Phosphatidylglycerol (12-methyltridecanoyl, iso-C14) <=> cardiolipin (12-methyl-tridecanoyl, iso-C14) + Glycerol  (cytosol)
   Genes: A1SU_RS18390 or A1SU_RS20895 or A1SU_RS16165

25. isopentadecanoyl-cardiolipin synthase, EC 2.7.8.-
   2 Phosphatidylglycerol (13-methyltetradecanoyl, iso-C15) <=> cardiolipin (13-methyl-tetradecanoyl, iso-C15) + Glycerol  (cytosol)
   Genes: A1SU_RS16165 or A1SU_RS20895 or A1SU_RS18390

26. isohexadecanoyl-cardiolipin synthase, EC 2.7.8.-
   2 Phosphatidylglycerol (14-methylpentadecanoyl, iso-C16) <=> cardiolipin (14-methyl-pentadecanoyl, iso-C16) + Glycerol  (cytosol)
   Genes: A1SU_RS20895 or A1SU_RS18390 or A1SU_RS16165

27. isoheptadecanoyl-cardiolipin synthase, EC 2.7.8.-
   2 Phosphatidylglycerol (15-methyl-hexadecanoyl, iso-C17) <=> cardiolipin (15-methyl-hexadecanoyl, iso-C17) + Glycerol  (cytosol)
   Genes: A1SU_RS16165 or A1SU_RS20895 or A1SU_RS18390

28. Glycerol dehydrogenase, EC 1.1.1.6
   Glycerol + NAD+ => glycerone + H+ + NADH  (cytosol)
   Genes: (WP_000374004.1 or A1SU_RS19390 or A1SU_RS02060) or (WP_000374004.1 or A1SU_RS02060 or A1SU_RS19390)

29. Glycerol Kinase, EC 2.7.1.30
   ATP + Glycerol => ADP + Glycerol 3-phosphate + H+  (cytosol)
   Genes: A1SU_RS02155 or WP_000136788.1

30. glycerol-3-phosphate acyltransferase (C12:0), EC 2.3.1.15
   Dodecanoyl-ACP (n-C12:0ACP) + Glycerol 3-phosphate => 1-acyl-sn-glycerol 3-phosphate(2-) + acyl carrier protein  (cytosol)
   Genes: (A1SU_RS01235 or WP_001272796.1) or (A1SU_RS16835 and A1SU_RS06370)

31. 1-tetradecanoyl-sn-glycerol 3-phosphate O-acyltransferase (n-C12:0), EC 2.3.1.51
   1-acyl-sn-glycerol 3-phosphate(2-) + Dodecanoyl-ACP (n-C12:0ACP) => acyl carrier protein + 1,2-didodecanoyl-sn-glycerol 3-phosphate  (cytosol)
   Genes: WP_000965722.1 or A1SU_RS06560

32. CDP-diacylglycerol synthetase (n-C12:0), EC 2.7.7.41
   CTP + H+ + 1,2-didodecanoyl-sn-glycerol 3-phosphate => CDP-1,2-didodecanoylglycerol + Diphosphate  (cytosol)
   Genes: A1SU_RS15215 or A1SU_RS21395 or WP_000922446.1

33. CDP-Diacylglycerol pyrophostatase (n-C12:0), EC 3.6.1.26
   CDP-1,2-didodecanoylglycerol + H2O => CMP + 2 H+ + 1,2-didodecanoyl-sn-glycerol 3-phosphate  (cytosol)
   Genes: WP_001326656.1 or A1SU_RS02195

34. Phosphatidylglycerol synthase (n-C12:0), EC 2.7.8.5
   CDP-1,2-didodecanoylglycerol + Glycerol 3-phosphate => CMP + H+ + Phosphatidylglycerophosphate (didodecanoyl, n-C12:0)  (cytosol)
   Genes: A1SU_RS12580 or A1SU_RS15220 or WP_001160187.1

35. phosphatidylglycerol phosphate phosphatase (n-C14:0), EC 3.1.3.27
   H2O + Phosphatidylglycerophosphate (didodecanoyl, n-C12:0) => Phosphatidylglycerol (didodecanoyl, n-C12:0) + phosphate  (cytosol)
   Genes: (WP_000154044.1 or A1SU_RS20150) or (WP_001256538.1 or A1SU_RS15705)

36. Phosphatidylserine syntase (n-C12:0), EC 2.7.8.8
   CDP-1,2-didodecanoylglycerol + L-serine => CMP + H+ + phosphatidylserine (didodecanoyl, n-C12:0)  (cytosol)
   Genes: A1SU_RS09185

37. Phosphatidylserine decarboxylase (n-C12:0), EC 4.1.1.65
   H+ + phosphatidylserine (didodecanoyl, n-C12:0) => CO2 + phosphatidylethanolamine (didodecanoyl, n-C12:0)  (cytosol)
   Genes: A1SU_RS00630

38. Lysophospholipase L1 (2-acylglycerophosphotidate, n-C12:0), EC 3.1.1.5
   1-acyl-sn-glycerol 3-phosphate(2-) + H2O => laurate + Glycerol 3-phosphate + H+  (cytosol)
   Genes: A1SU_RS02640 or WP_000487670.1

39. glycerol-3-phosphate acyltransferase (C14:0), EC 2.3.1.15
   Glycerol 3-phosphate + Myristoyl-ACP (n-C14:0ACP) => 1-tetradecanoyl-sn-glycerol 3-phosphate + acyl carrier protein  (cytosol)
   Genes: (A1SU_RS01235 or WP_001272796.1) or (A1SU_RS16835 and A1SU_RS06370)

40. 1-tetradecanoyl-sn-glycerol 3-phosphate O-acyltransferase (n-C14:0), EC 2.3.1.51
   1-tetradecanoyl-sn-glycerol 3-phosphate + Myristoyl-ACP (n-C14:0ACP) => acyl carrier protein + 1,2-ditetradecanoyl-sn-glycerol 3-phosphate  (cytosol)
   Genes: WP_000965722.1 or A1SU_RS06560

41. Lysophospholipase L1 (2-acylglycerophosphotidate, n-C14:0), EC 3.1.1.5
   1-tetradecanoyl-sn-glycerol 3-phosphate + H2O => Glycerol 3-phosphate + H+ + tetradecanoate (n-C14:0)  (cytosol)
   Genes: WP_000487670.1 or A1SU_RS02640

42. glycerol-3-phosphate acyltransferase (C14:1), EC 2.3.1.15
   Glycerol 3-phosphate + cis-tetradec-7-enoyl-[acyl-carrier protein] (n-C14:1) => 1-tetradec-7-enoyl-sn-glycerol 3-phosphate + acyl carrier protein  (cytosol)
   Genes: (A1SU_RS01235 or WP_001272796.1) or (A1SU_RS16835 and A1SU_RS06370)

43. 1-tetradec-7-enoyl-sn-glycerol 3-phosphate O-acyltransferase (n-C14:1), EC 2.3.1.51
   1-tetradec-7-enoyl-sn-glycerol 3-phosphate + cis-tetradec-7-enoyl-[acyl-carrier protein] (n-C14:1) => acyl carrier protein + 1,2-ditetradec-7-enoyl-sn-glycerol 3-phosphate  (cytosol)
   Genes: A1SU_RS06560 or WP_000965722.1

44. CDP-diacylglycerol synthetase (n-C14:1), EC 2.7.7.41
   CTP + H+ + 1,2-ditetradec-7-enoyl-sn-glycerol 3-phosphate => CDP-1,2-ditetradec-7-enoylglycerol + Diphosphate  (cytosol)
   Genes: A1SU_RS15215 or A1SU_RS21395 or WP_000922446.1

45. CDP-Diacylglycerol pyrophostatase (n-C14:1), EC 3.6.1.26
   CDP-1,2-ditetradec-7-enoylglycerol + H2O => CMP + 2 H+ + 1,2-ditetradec-7-enoyl-sn-glycerol 3-phosphate  (cytosol)
   Genes: A1SU_RS02195 or WP_001326656.1

46. Phosphatidylglycerol synthase (n-C14:1), EC 2.7.8.5
   CDP-1,2-ditetradec-7-enoylglycerol + Glycerol 3-phosphate => CMP + H+ + Phosphatidylglycerophosphate (ditetradec-7-enoyl, n-C14:1)  (cytosol)
   Genes: A1SU_RS12580 or A1SU_RS15220 or WP_001160187.1

47. phosphatidylglycerol phosphate phosphatase (n-C14:1), EC 3.1.3.27
   H2O + Phosphatidylglycerophosphate (ditetradec-7-enoyl, n-C14:1) => Phosphatidylglycerol (ditetradec-7-enoyl, n-C14:1) + phosphate  (cytosol)
   Genes: (A1SU_RS20150 or WP_000154044.1) or (WP_001256538.1 or A1SU_RS15705)

48. Phosphatidylserine syntase (n-C14:1), EC 2.7.8.8
   CDP-1,2-ditetradec-7-enoylglycerol + L-serine => CMP + H+ + phosphatidylserine (ditetradec-7-enoyl, n-C14:1)  (cytosol)
   Genes: A1SU_RS09185

49. Phosphatidylserine decarboxylase (n-C14:1), EC 4.1.1.65
   H+ + phosphatidylserine (ditetradec-7-enoyl, n-C14:1) => CO2 + phosphatidylethanolamine (ditetradec-7-enoyl, n-C14:1)  (cytosol)
   Genes: A1SU_RS00630

50. Lysophospholipase L1 (2-acylglycerophosphotidate, n-C14:1), EC 3.1.1.5
   1-tetradec-7-enoyl-sn-glycerol 3-phosphate + H2O => Glycerol 3-phosphate + H+ + tetradecenoate (n-C14:1)  (cytosol)
   Genes: WP_000487670.1 or A1SU_RS02640

51. glycerol-3-phosphate acyltransferase (C16:0), EC 2.3.1.15
   Glycerol 3-phosphate + Palmitoyl-ACP (n-C16:0ACP) => 1-hexadecanoyl-sn-glycerol 3-phosphate + acyl carrier protein  (cytosol)
   Genes: (A1SU_RS01235 or WP_001272796.1) or (A1SU_RS16835 and A1SU_RS06370)

52. palmitoyl-1-acylglycerol-3-phosphate O-acyltransferase, EC 2.3.1.51
   1-hexadecanoyl-sn-glycerol 3-phosphate + Palmitoyl-CoA (n-C16:0CoA) => CoA + 1,2-dihexadecanoyl-sn-glycerol 3-phosphate  (cytosol)
   Genes: A1SU_RS06560 or WP_000965722.1

53. CDP-diacylglycerol synthetase (n-C16:0), EC 2.7.7.41
   CTP + H+ + 1,2-dihexadecanoyl-sn-glycerol 3-phosphate => CDP-1,2-dihexadecanoylglycerol + Diphosphate  (cytosol)
   Genes: WP_000922446.1 or A1SU_RS21395 or A1SU_RS15215

54. CDP-Diacylglycerol pyrophostatase (n-C16:0), EC 3.6.1.26
   CDP-1,2-dihexadecanoylglycerol + H2O => CMP + 2 H+ + 1,2-dihexadecanoyl-sn-glycerol 3-phosphate  (cytosol)
   Genes: WP_001326656.1 or A1SU_RS02195

55. Phosphatidylglycerol synthase (n-C16:0), EC 2.7.8.5
   CDP-1,2-dihexadecanoylglycerol + Glycerol 3-phosphate => CMP + H+ + Phosphatidylglycerophosphate (dihexadecanoyl, n-C16:0)  (cytosol)
   Genes: A1SU_RS12580 or A1SU_RS15220 or WP_001160187.1

56. phosphatidylglycerol phosphate phosphatase (n-C16:0), EC 3.1.3.27
   H2O + Phosphatidylglycerophosphate (dihexadecanoyl, n-C16:0) => Phosphatidylglycerol (dihexadecanoyl, n-C16:0) + phosphate  (cytosol)
   Genes: (A1SU_RS20150 or WP_000154044.1) or (A1SU_RS15705 or WP_001256538.1)

57. Phosphatidylserine syntase (n-C16:0), EC 2.7.8.8
   CDP-1,2-dihexadecanoylglycerol + L-serine => CMP + H+ + phosphatidylserine (dihexadecanoyl, n-C16:0)  (cytosol)
   Genes: A1SU_RS09185

58. Phosphatidylserine decarboxylase (n-C16:0), EC 4.1.1.65
   H+ + phosphatidylserine (dihexadecanoyl, n-C16:0) => CO2 + phosphatidylethanolamine (dihexadecanoyl, n-C16:0)  (cytosol)
   Genes: A1SU_RS00630

59. 1-hexadecanoyl-sn-glycerol 3-phosphate O-acyltransferase (n-C16:0), EC 2.3.1.51
   1-hexadecanoyl-sn-glycerol 3-phosphate + Palmitoyl-ACP (n-C16:0ACP) => acyl carrier protein + 1,2-dihexadecanoyl-sn-glycerol 3-phosphate  (cytosol)
   Genes: A1SU_RS06560 or WP_000965722.1

60. Lysophospholipase L1 (2-acylglycerophosphotidate, n-C16:0), EC 3.1.1.5
   1-hexadecanoyl-sn-glycerol 3-phosphate + H2O => Glycerol 3-phosphate + H+ + Hexadecanoate (n-C16:0)  (cytosol)
   Genes: A1SU_RS02640 or WP_000487670.1

61. glycerol-3-phosphate acyltransferase (C16:1), EC 2.3.1.15
   Glycerol 3-phosphate + cis-hexadec-9-enoyl-[acyl-carrier protein] (n-C16:1) => 1-hexadec-9-enoyl-sn-glycerol 3-phosphate + acyl carrier protein  (cytosol)
   Genes: (WP_001272796.1 or A1SU_RS01235) or (A1SU_RS06370 and A1SU_RS16835)

62. 1-hexadec-7-enoyl-sn-glycerol 3-phosphate O-acyltransferase (n-C16:1), EC 2.3.1.51
   1-hexadec-9-enoyl-sn-glycerol 3-phosphate + cis-hexadec-9-enoyl-[acyl-carrier protein] (n-C16:1) => acyl carrier protein + 1,2-dihexadec-9-enoyl-sn-glycerol 3-phosphate  (cytosol)
   Genes: WP_000965722.1 or A1SU_RS06560

63. CDP-diacylglycerol synthetase (n-C16:1), EC 2.7.7.41
   CTP + H+ + 1,2-dihexadec-9-enoyl-sn-glycerol 3-phosphate => CDP-1,2-dihexadec-9-enoylglycerol + Diphosphate  (cytosol)
   Genes: WP_000922446.1 or A1SU_RS21395 or A1SU_RS15215

64. CDP-Diacylglycerol pyrophostatase (n-C16:1), EC 3.6.1.26
   CDP-1,2-dihexadec-9-enoylglycerol + H2O => CMP + 2 H+ + 1,2-dihexadec-9-enoyl-sn-glycerol 3-phosphate  (cytosol)
   Genes: WP_001326656.1 or A1SU_RS02195

65. Phosphatidylglycerol synthase (n-C16:1), EC 2.7.8.5
   CDP-1,2-dihexadec-9-enoylglycerol + Glycerol 3-phosphate => CMP + H+ + Phosphatidylglycerophosphate (dihexadec-9-enoyl, n-C16:1)  (cytosol)
   Genes: A1SU_RS12580 or A1SU_RS15220 or WP_001160187.1

66. phosphatidylglycerol phosphate phosphatase (n-C16:1), EC 3.1.3.27
   H2O + Phosphatidylglycerophosphate (dihexadec-9-enoyl, n-C16:1) => Phosphatidylglycerol (dihexadec-9-enoyl, n-C16:1) + phosphate  (cytosol)
   Genes: (WP_000154044.1 or A1SU_RS20150) or (A1SU_RS15705 or WP_001256538.1)

67. Phosphatidylserine syntase (n-C16:1), EC 2.7.8.8
   CDP-1,2-dihexadec-9-enoylglycerol + L-serine => CMP + H+ + phosphatidylserine (dihexadec-9-enoyl, n-C16:1)  (cytosol)
   Genes: A1SU_RS09185

68. Phosphatidylserine decarboxylase (n-C16:1), EC 4.1.1.65
   H+ + phosphatidylserine (dihexadec-9-enoyl, n-C16:1) => CO2 + phosphatidylethanolamine (dihexadec-9enoyl, n-C16:1)  (cytosol)
   Genes: A1SU_RS00630

69. Lysophospholipase L1 (2-acylglycerophosphotidate, n-C16:1), EC 3.1.1.5
   1-hexadec-9-enoyl-sn-glycerol 3-phosphate + H2O => Glycerol 3-phosphate + H+ + Hexadecenoate (n-C16:1)  (cytosol)
   Genes: WP_000487670.1 or A1SU_RS02640

70. glycerol-3-phosphate acyltransferase (C18:0), EC 2.3.1.15
   Glycerol 3-phosphate + Octadecanoyl-ACP (n-C18:0ACP) => 1-octadecanoyl-sn-glycerol 3-phosphate + acyl carrier protein  (cytosol)
   Genes: (WP_001272796.1 or A1SU_RS01235) or (A1SU_RS16835 and A1SU_RS06370)

71. stearoyl-1-acylglycerol-3-phosphate O-acyltransferase, EC 2.3.1.51
   1-octadecanoyl-sn-glycerol 3-phosphate + Stearoyl-CoA (n-C18:0CoA) => CoA + 1,2-dioctadecanoyl-sn-glycerol 3-phosphate  (cytosol)
   Genes: A1SU_RS06560 or WP_000965722.1

72. CDP-diacylglycerol synthetase (n-C18:0), EC 2.7.7.41
   CTP + H+ + 1,2-dioctadecanoyl-sn-glycerol 3-phosphate => CDP-1,2-dioctadecanoylglycerol + Diphosphate  (cytosol)
   Genes: A1SU_RS21395 or A1SU_RS15215 or WP_000922446.1

73. CDP-Diacylglycerol pyrophostatase (n-C18:0), EC 3.6.1.26
   CDP-1,2-dioctadecanoylglycerol + H2O => CMP + 2 H+ + 1,2-dioctadecanoyl-sn-glycerol 3-phosphate  (cytosol)
   Genes: A1SU_RS02195 or WP_001326656.1

74. Phosphatidylglycerol synthase (n-C18:0), EC 2.7.8.5
   CDP-1,2-dioctadecanoylglycerol + Glycerol 3-phosphate => CMP + H+ + Phosphatidylglycerophosphate (dioctadecanoyl, n-C18:0)  (cytosol)
   Genes: A1SU_RS12580 or WP_001160187.1 or A1SU_RS15220

75. phosphatidylglycerol phosphate phosphatase (n-C18:0), EC 3.1.3.27
   H2O + Phosphatidylglycerophosphate (dioctadecanoyl, n-C18:0) => Phosphatidylglycerol (dioctadecanoyl, n-C18:0) + phosphate  (cytosol)
   Genes: (A1SU_RS20150 or WP_000154044.1) or (A1SU_RS15705 or WP_001256538.1)

76. Phosphatidylserine syntase (n-C18:0), EC 2.7.8.8
   CDP-1,2-dioctadecanoylglycerol + L-serine => CMP + H+ + phosphatidylserine (dioctadecanoyl, n-C18:0)  (cytosol)
   Genes: A1SU_RS09185

77. Phosphatidylserine decarboxylase (n-C18:0), EC 4.1.1.65
   H+ + phosphatidylserine (dioctadecanoyl, n-C18:0) => CO2 + phosphatidylethanolamine (dioctadecanoyl, n-C18:0)  (cytosol)
   Genes: A1SU_RS00630

78. 1-octadecanoyl-sn-glycerol 3-phosphate O-acyltransferase (n-C18:0), EC 2.3.1.51
   1-octadecanoyl-sn-glycerol 3-phosphate + Octadecanoyl-ACP (n-C18:0ACP) => acyl carrier protein + 1,2-dioctadecanoyl-sn-glycerol 3-phosphate  (cytosol)
   Genes: WP_000965722.1 or A1SU_RS06560

79. Lysophospholipase L1 (2-acylglycerophosphotidate, n-C18:0), EC 3.1.1.5
   1-octadecanoyl-sn-glycerol 3-phosphate + H2O => Glycerol 3-phosphate + H+ + octadecanoate (n-C18:0)  (cytosol)
   Genes: WP_000487670.1 or A1SU_RS02640

80. glycerol-3-phosphate acyltransferase (C18:1), EC 2.3.1.15
   Glycerol 3-phosphate + cis-octadec-11-enoyl-[acyl-carrier protein] (n-C18:1) => 1-octadec-11-enoyl-sn-glycerol 3-phosphate + acyl carrier protein  (cytosol)
   Genes: (A1SU_RS01235 or WP_001272796.1) or (A1SU_RS16835 and A1SU_RS06370)

81. 1-octadec-7-enoyl-sn-glycerol 3-phosphate O-acyltransferase (n-C18:1), EC 2.3.1.51
   1-octadec-11-enoyl-sn-glycerol 3-phosphate + cis-octadec-11-enoyl-[acyl-carrier protein] (n-C18:1) => acyl carrier protein + 1,2-dioctadec-11-enoyl-sn-glycerol 3-phosphate  (cytosol)
   Genes: WP_000965722.1 or A1SU_RS06560

82. CDP-diacylglycerol synthetase (n-C18:1), EC 2.7.7.41
   CTP + H+ + 1,2-dioctadec-11-enoyl-sn-glycerol 3-phosphate => CDP-1,2-dioctadec-11-enoylglycerol + Diphosphate  (cytosol)
   Genes: A1SU_RS15215 or A1SU_RS21395 or WP_000922446.1

83. CDP-Diacylglycerol pyrophostatase (n-C18:1), EC 3.6.1.26
   CDP-1,2-dioctadec-11-enoylglycerol + H2O => CMP + 2 H+ + 1,2-dioctadec-11-enoyl-sn-glycerol 3-phosphate  (cytosol)
   Genes: WP_001326656.1 or A1SU_RS02195

84. Phosphatidylglycerol synthase (n-C18:1), EC 2.7.8.5
   CDP-1,2-dioctadec-11-enoylglycerol + Glycerol 3-phosphate => CMP + H+ + Phosphatidylglycerophosphate (dioctadec-11-enoyl, n-C18:1)  (cytosol)
   Genes: A1SU_RS15220 or WP_001160187.1 or A1SU_RS12580

85. phosphatidylglycerol phosphate phosphatase (n-C18:1), EC 3.1.3.27
   H2O + Phosphatidylglycerophosphate (dioctadec-11-enoyl, n-C18:1) => Phosphatidylglycerol (dioctadec-11-enoyl, n-C18:1) + phosphate  (cytosol)
   Genes: (WP_000154044.1 or A1SU_RS20150) or (WP_001256538.1 or A1SU_RS15705)

86. Phosphatidylserine syntase (n-C18:1), EC 2.7.8.8
   CDP-1,2-dioctadec-11-enoylglycerol + L-serine => CMP + H+ + phosphatidylserine (dioctadec-11-enoyl, n-C18:1)  (cytosol)
   Genes: A1SU_RS09185

87. Phosphatidylserine decarboxylase (n-C18:1), EC 4.1.1.65
   H+ + phosphatidylserine (dioctadec-11-enoyl, n-C18:1) => CO2 + phosphatidylethanolamine (dioctadec-11-enoyl, n-C18:1)  (cytosol)
   Genes: A1SU_RS00630

88. Lysophospholipase L1 (2-acylglycerophosphotidate, n-C18:1), EC 3.1.1.5
   1-octadec-11-enoyl-sn-glycerol 3-phosphate + H2O => Glycerol 3-phosphate + H+ + octadecenoate (n-C18:1)  (cytosol)
   Genes: WP_000487670.1 or A1SU_RS02640

89. anteisopentadecanoyl-glycerol-3-phosphate O-acyltransferase, EC 2.3.1.15
   fa4coa,Anteiso-C15:0 CoA Anteisopentadecanoyl-CoA + Glycerol 3-phosphate + H+ => 1-anteisopentadecanoyl-sn-glycerol 3-phosphate (12-methyl-tetradecanoyl, anteiso-C15) + CoA  (cytosol)
   Genes: (WP_001272796.1 or A1SU_RS01235) or (A1SU_RS06370 and A1SU_RS16835)

90. anteisopentadecanoyl-1-acylglycerol-3-phosphate O-acyltransferase, EC 2.3.1.51
   1-anteisopentadecanoyl-sn-glycerol 3-phosphate (12-methyl-tetradecanoyl, anteiso-C15) + fa4coa,Anteiso-C15:0 CoA Anteisopentadecanoyl-CoA => CoA + H+ + 1,2-dianteisopentadecanoyl-sn-glycerol 3-phosphate (12-methyl-tetradecanoyl, anteiso-C15)  (cytosol)
   Genes: WP_000965722.1 or A1SU_RS06560

91. anteisopentadecanoyl-phosphatidate cytidylyltransferase, EC 2.7.7.41
   CTP + H+ + 1,2-dianteisopentadecanoyl-sn-glycerol 3-phosphate (12-methyl-tetradecanoyl, anteiso-C15) => CDP-1,2-dianteisopentadecanoylglycerol (12-methyl-tetradecanoyl, anteiso-C15) + Diphosphate  (cytosol)
   Genes: WP_000922446.1 or A1SU_RS21395 or A1SU_RS15215

92. anteisopentadecanoyl-CDPdiacylglycerolsn-glycerol-3-phosphate 3-phosphatidyltransferase, EC 2.7.8.5
   CDP-1,2-dianteisopentadecanoylglycerol (12-methyl-tetradecanoyl, anteiso-C15) + Glycerol 3-phosphate => CMP + H+ + Phosphatidylglycerophosphate (12-methyl-tetradecanoyl, anteiso-C15)  (cytosol)
   Genes: WP_001160187.1 or A1SU_RS15220 or A1SU_RS12580

93. anteisopentadecanoyl-Phosphatidylglycerophosphate phosphohydrolase, EC 3.1.3.27
   H2O + Phosphatidylglycerophosphate (12-methyl-tetradecanoyl, anteiso-C15) => Phosphatidylglycerol (12-methyl-tetradecanoyl, anteiso-C15) + phosphate  (cytosol)
   Genes: (WP_000154044.1 or A1SU_RS20150) or (A1SU_RS15705 or WP_001256538.1)

94. anteisopentadecanoyl-CDPdiacylglycerol-serine O-phosphatidyltransferase, EC 2.7.8.8
   CDP-1,2-dianteisopentadecanoylglycerol (12-methyl-tetradecanoyl, anteiso-C15) + L-serine => CMP + H+ + Phosphatidylserine (12-methyl-tetradecanoyl, anteiso-C15)  (cytosol)
   Genes: A1SU_RS09185

95. anteisopentadecanoyl-phosphatidylserine decarboxylase, EC 4.1.1.65
   H+ + Phosphatidylserine (12-methyl-tetradecanoyl, anteiso-C15) => CO2 + Phosphatidylethanolamine (12-methyl-tetradecanoyl, anteiso-C15)  (cytosol)
   Genes: A1SU_RS00630

96. anteisoheptadecanoyl-glycerol-3-phosphate O-acyltransferase, EC 2.3.1.15
   fa12coa,Anteiso-C17:0 CoA Anteisoheptadecanoyl-CoA + Glycerol 3-phosphate => 1-anteisoheptadecanoyl-sn-glycerol 3-phosphate (14-methyl-hexadecanoyl, anteiso-C17) + CoA  (cytosol)
   Genes: (A1SU_RS01235 or WP_001272796.1) or (A1SU_RS16835 and A1SU_RS06370)

97. anteisoheptadecanoyl-1-acylglycerol-3-phosphate O-acyltransferase, EC 2.3.1.51
   1-anteisoheptadecanoyl-sn-glycerol 3-phosphate (14-methyl-hexadecanoyl, anteiso-C17) + fa12coa,Anteiso-C17:0 CoA Anteisoheptadecanoyl-CoA => CoA + 1,2-dianteisoheptadecanoyl-sn-glycerol 3-phosphate (14-methyl-hexadecanoyl, anteiso-C17)  (cytosol)
   Genes: A1SU_RS06560 or WP_000965722.1

98. anteisoheptadecanoyl-phosphatidate cytidylyltransferase, EC 2.7.7.41
   CTP + H+ + 1,2-dianteisoheptadecanoyl-sn-glycerol 3-phosphate (14-methyl-hexadecanoyl, anteiso-C17) => CDP-1,2-dianteisoheptadecanoylglycerol (14-methyl-hexadecanoyl, anteiso-C17) + Diphosphate  (cytosol)
   Genes: A1SU_RS21395 or A1SU_RS15215 or WP_000922446.1

99. anteisoheptadecanoyl-CDPdiacylglycerolsn-glycerol-3-phosphate 3-phosphatidyltransferase, EC 2.7.8.5
   CDP-1,2-dianteisoheptadecanoylglycerol (14-methyl-hexadecanoyl, anteiso-C17) + Glycerol 3-phosphate => CMP + H+ + Phosphatidylglycerophosphate (14-methyl-hexadecanoyl, anteiso-C17)  (cytosol)
   Genes: A1SU_RS15220 or WP_001160187.1 or A1SU_RS12580

100. anteisoheptadecanoyl-Phosphatidylglycerophosphate phosphohydrolase, EC 3.1.3.27
   H2O + Phosphatidylglycerophosphate (14-methyl-hexadecanoyl, anteiso-C17) => Phosphatidylglycerol (14-methyl-hexadecanoyl, anteiso-C17) + phosphate  (cytosol)
   Genes: (WP_000154044.1 or A1SU_RS20150) or (WP_001256538.1 or A1SU_RS15705)

101. anteisoheptadecanoyl-CDPdiacylglycerol-serine O-phosphatidyltransferase, EC 2.7.8.8
   CDP-1,2-dianteisoheptadecanoylglycerol (14-methyl-hexadecanoyl, anteiso-C17) + L-serine => CMP + H+ + Phosphatidylserine (14-methyl-hexadecanoyl, anteiso-C17)  (cytosol)
   Genes: A1SU_RS09185

102. anteisoheptadecanoyl-phosphatidylserine decarboxylase, EC 4.1.1.65
   H+ + Phosphatidylserine (14-methyl-hexadecanoyl, anteiso-C17) => CO2 + Phosphatidylethanolamine (14-methyl-hexadecanoyl, anteiso-C17)  (cytosol)
   Genes: A1SU_RS00630

103. isotetradecanoyl-glycerol-3-phosphate O-acyltransferase, EC 2.3.1.15
   Glycerol 3-phosphate + H+ + fa1coa,Iso-C14:0 CoA Isotetradecanoyl-CoA => 1-isotetradecanoyl-sn-glycerol 3-phosphate (12-methyl-tridecanoyl, iso-C14) + CoA  (cytosol)
   Genes: (WP_001272796.1 or A1SU_RS01235) or (A1SU_RS06370 and A1SU_RS16835)